Alanine, aspartate and glutamate metabolism in Saccharomyces cerevisiae S288C
Subsystem of Model Exported from COBRA Toolbox (hongzhonglu/yeast_GEM_multi_omics_analysis), a genome-scale metabolic model of Saccharomyces cerevisiae S288C. It holds 12 reactions and 13 genes.

reaction | equation | compartment | EC | gene rule | PMID
alanine glyoxylate aminotransferase | glyoxylate + L-alanine → L-glycine + pyruvate | cytoplasm | - | AGX1 | -
L-Alanine:2-oxoglutarate aminotransferase | 2-oxoglutarate + L-alanine ⇌ L-glutamate + pyruvate | cytoplasm | - | ALT2 | -
aspartate transaminase | 2-oxoglutarate + L-aspartate ⇌ L-glutamate + oxaloacetate | cytoplasm | - | AAT2 | -
glutamate dehydrogenase (NAD) | H2O + L-glutamate + NAD → 2-oxoglutarate + ammonium + H+ + NADH | cytoplasm | - | GDH2 | -
4-aminobutyrate transaminase | 2-oxoglutarate + gamma-aminobutyrate → L-glutamate + succinic semialdehyde | cytoplasm | - | UGA1 | -
glutamine synthetase | ammonium + ATP + L-glutamate → ADP + H+ + L-glutamine + phosphate | cytoplasm | - | GLN1 | -
asparagine synthase (glutamine-hydrolysing) | ATP + H2O + L-aspartate + L-glutamine → AMP + diphosphate + H+ + L-asparagine + L-glutamate | cytoplasm | - | ASN2 or ASN1 | -
L-asparaginase | H2O + L-asparagine → ammonium + L-aspartate | cytoplasm | - | ASP1 | -
glutamate synthase (NADH2) | 2-oxoglutarate + H+ + L-glutamine + NADH → 2 L-glutamate + NAD | cytoplasm | - | GLT1 | -
succinate-semialdehyde dehydrogenase (NADP) | H2O + NADP(+) + succinic semialdehyde → 2 H+ + NADPH + succinate | cytoplasm | - | UGA2 | -
glutamate dehydrogenase (NADP) | 2-oxoglutarate + ammonium + H+ + NADPH → H2O + L-glutamate + NADP(+) | cytoplasm | - | GDH3 or GDH1 | -
aspartate transaminase | 2-oxoglutarate + L-aspartate ⇌ L-glutamate + oxaloacetate | cytoplasm | - | AAT2 | -

Genes: UGA1, AGX1, ASN2, ASN1, AAT2, GDH2, GDH3, GDH1, GLT1, GLN1, ASP1, UGA2, ALT2